A KEGG organism pathway
Organism: Burkholderia glumae LMG 2196 = ATCC 33617 (Prokaryotes > Bacteria > Betaproteobacteria > Burkholderia)
Derived from the reference map by orthology, which does not show that the pathway is active here.
Only part of this genome's gene assignments is listed here.

[Genes]
* ligD (KS03_2023): DNA ligase D [K01971; EC 6.5.1.1]
* KS03_2022: Ku protein [K10979]

Name of this pathway: Non-homologous end-joining - Burkholderia glumae LMG 2196 = ATCC 33617
KEGG pathway bgu03450
Class: Genetic Information Processing > Replication and repair
